SRR9274929.asm1 (Gibbons-Lab/2021_microbiome_course_data): Phenylalanine, tyrosine and tryptophan biosynthesis
Organism: an organism or community that the file does not name
3 reactions and 3 genes.
The model file names no subsystems; reactions are grouped by the subsystem or pathway that their identifiers have in BiGG, VMH, KEGG or MetaCyc, so a group may be only a fragment of its pathway.

1. Anthranilate synthase 2, EC 4.1.3.27
   Chorismate + Ammonium -> Anthranilate + H2O + H+ + Pyruvate  (cytosol)
   Genes: k141_1195_35 or k141_460_9 or (k141_1195_35 and k141_460_9)

2. Quinate dehydrogenase  NADP
   Nicotinamide adenine dinucleotide phosphate + Quinate <-> 3-Dehydroquinate + H+ + Nicotinamide adenine dinucleotide phosphate - reduced  (cytosol)
   Genes: k141_1354_1

3. SKDH_1
   3-Dehydroshikimate + H+ + Nicotinamide adenine dinucleotide - reduced -> Nicotinamide adenine dinucleotide + Shikimate  (cytosol)
   Genes: k141_1354_1

Genes: k141_1195_35, k141_460_9, k141_1354_1